peptidoglycan maturation (meso-diaminopimelate containing) in an organism or community that the file does not name
Subsystem of output_pathwaytools_UTI89 (PaulineGHG/aucomana), a genome-scale metabolic model of an organism or community that the file does not name. It holds 4 reactions and 7 genes.

reaction | equation | compartment | EC | gene rule | PMID
RXN-16649: hypothetical protein | a nascent peptidoglycan with (L-alanyl-γ-D-glutamyl-meso-2,6-diaminopimeloyl-D-alanyl-D-alanine) pentapeptide + H2O => a nascent peptidoglycan with (L-alanyl-γ-D-glutamyl-meso-2,6-diaminopimeloyl-D-alanine) tetrapeptide + D-alanine | cytosol | - | (UTI89_C0842) or (UTI89_C2208) or (UTI89_C0634) or (UTI89_C3615) | -
RXN-16664: muramoyltetrapeptide carboxypeptidase | H2O + a nascent peptidoglycan with (L-alanyl-γ-D-glutamyl-meso-2,6-diaminopimeloyl-D-alanine) tetrapeptide => a nascent peptidoglycan with (L-alanyl-γ-D-glutamyl-meso-2,6-diaminopimelate) tripeptide + D-alanine | cytosol | - | UTI89_C1378 | -
RXN-16650: penicillin-binding protein 1A | a nascent peptidoglycan with (L-alanyl-γ-D-glutamyl-meso-2,6-diaminopimeloyl-D-alanyl-D-alanine) pentapeptide + ditrans,octacis-undecaprenyldiphospho-[(N-acetyl-β-D-glucosaminyl)-(1,4)-]-N-acetyl-α-D-muramoyl-L-alanyl-γ-D-glutamyl-meso-2,6-diaminopimeloyl-D-alanyl-D-alanine => a nascent peptidoglycan with (L-alanyl-γ-D-glutamyl-meso-2,6-diaminopimeloyl-D-alanyl-D-alanine) pentapeptide + di-trans,octa-cis-undecaprenyl diphosphate | cytosol | - | (UTI89_C3644) or (UTI89_C3894) | -
RXN-16659: peptidoglycan transpeptidase (Gram-negative bacteria) | a peptidoglycan with (L-alanyl-γ-D-glutamyl-meso-2,6-diaminopimeloyl-D-alanine) tetrapeptide + a nascent peptidoglycan with (L-alanyl-γ-D-glutamyl-meso-2,6-diaminopimeloyl-D-alanyl-D-alanine) pentapeptide => a nascent peptidoglycan with D,D cross-links (meso-diaminopimelate containing) + D-alanine | cytosol | - | (UTI89_C0842) or (UTI89_C2208) or (UTI89_C0634) or (UTI89_C3615) | -